# Pyrimidine metabolism - Leptospira biflexa serovar Patoc Patoc 1 (Ames)
KEGG pathway lbf00240
Organism: Leptospira biflexa serovar Patoc Patoc 1 (Ames) (Prokaryotes > Bacteria > Spirochaetota > Leptospira)
The steps and any description are KEGG's general ones. This genome's genes are matched to them by orthology.
Class: Metabolism > Nucleotide metabolism

Pyrimidine deoxyribonucleotide biosynthesis, UDP => dTTP (module M00938, complete in this genome)
1. UDP => dUDP. dUDP + Thioredoxin disulfide + H2O <=> Thioredoxin + UDP (R02018, EC 1.17.4.1). Catalysed by ribonucleoside-diphosphate reductase alpha chain: nrdA (LBF_1636); ribonucleoside-diphosphate reductase beta chain: LBF_2116.
2. dUDP <=> dUTP. ATP + dUDP <=> ADP + dUTP (R02331, EC 2.7.4.6). Catalysed by nucleoside-diphosphate kinase: ndk (LBF_0084).
3. dUTP => dUMP. dUTP + H2O <=> dUMP + Diphosphate (R02100, EC 3.6.1.23). Catalysed by dUTP diphosphatase: dut (LBF_1478).
4. dUMP => dTMP. 5,10-Methylenetetrahydrofolate + dUMP + NADPH + H+ <=> Tetrahydrofolate + dTMP + NADP+ (R06613, EC 2.1.1.148). Catalysed by thymidylate synthase (FAD): LBF_3186.
5. dTMP => dTDP. ATP + dTMP <=> ADP + dTDP (R02094, EC 2.7.4.9). Catalysed by dTMP kinase: tmk (LBF_1214).
6. dTDP <=> dTTP. ATP + dTDP <=> ADP + dTTP (R02093, EC 2.7.4.6). Catalysed by nucleoside-diphosphate kinase: ndk.

Pyrimidine ribonucleotide biosynthesis, UMP => UDP/UTP,CDP/CTP (module M00052, complete in this genome)
1. UMP <=> UDP. ATP + UMP <=> ADP + UDP (R00158, EC 2.7.4.22). Catalysed by uridylate kinase: pyrH (LBF_2535).
2. UDP <=> UTP. ATP + UDP <=> ADP + UTP (R00156, EC 2.7.4.6). Catalysed by nucleoside-diphosphate kinase: ndk.
3. UTP => CTP. ATP + UTP + Ammonia <=> ADP + Orthophosphate + CTP (R00571, EC 6.3.4.2). Catalysed by CTP synthase: pyrG (LBF_1595). Alternatively: ATP + UTP + L-Glutamine + H2O <=> ADP + Orthophosphate + CTP + L-Glutamate (R00573, EC 6.3.4.2). Catalysed by CTP synthase: pyrG.
4. CTP <=> CDP. ATP + CDP <=> ADP + CTP (R00570, EC 2.7.4.6). Catalysed by nucleoside-diphosphate kinase: ndk.

Deoxyribonucleotide biosynthesis, ADP/GDP/CDP/UDP => dATP/dGTP/dCTP/dUTP (module M00053, complete in this genome)
1. ADP => dADP. dADP + Thioredoxin disulfide + H2O <=> Thioredoxin + ADP (R02017, EC 1.17.4.1). Catalysed by ribonucleoside-diphosphate reductase alpha chain: nrdA; ribonucleoside-diphosphate reductase beta chain: LBF_2116.
2. dADP => dATP. ATP + dADP <=> ADP + dATP (R01137, EC 2.7.4.6). Catalysed by nucleoside-diphosphate kinase: ndk.
3. New starting compound: GDP => dGDP. dGDP + Thioredoxin disulfide + H2O <=> GDP + Thioredoxin (R02019, EC 1.17.4.1). Catalysed by ribonucleoside-diphosphate reductase alpha chain: nrdA; ribonucleoside-diphosphate reductase beta chain: LBF_2116.
4. dGDP => dGTP. ATP + dGDP <=> ADP + dGTP (R01857, EC 2.7.4.6). Catalysed by nucleoside-diphosphate kinase: ndk.
5. New starting compound: CDP => dCDP. dCDP + Thioredoxin disulfide + H2O <=> Thioredoxin + CDP (R02024, EC 1.17.4.1). Catalysed by ribonucleoside-diphosphate reductase alpha chain: nrdA; ribonucleoside-diphosphate reductase beta chain: LBF_2116.
6. dCDP <=> dCTP. ATP + dCDP <=> ADP + dCTP (R02326, EC 2.7.4.6). Catalysed by nucleoside-diphosphate kinase: ndk.
7. New starting compound: UDP => dUDP. Reaction R02018 (nrdA, LBF_2116), as in step 1 of module M00938.
8. dUDP <=> dUTP. Reaction R02331 (ndk), as in step 2 of module M00938.

De novo pyrimidine biosynthesis, glutamine (+ PRPP) => UMP (module M00051, partly present)
1. L-Glutamine => Carbamoyl phosphate. 2 ATP + L-Glutamine + HCO3- + H2O <=> 2 ADP + Orthophosphate + L-Glutamate + Carbamoyl phosphate (R00575, EC 6.3.5.5). Catalysed by carbamoyl-phosphate synthase large subunit: carB (LBF_1227); carbamoyl-phosphate synthase small subunit: carA (LBF_0786).
2. Carbamoyl phosphate => N-Carbamoyl-L-aspartate. Carbamoyl phosphate + L-Aspartate <=> Orthophosphate + N-Carbamoyl-L-aspartate (R01397, EC 2.1.3.2). Catalysed by aspartate carbamoyltransferase catalytic subunit: pyrB (LBF_0992).
3. N-Carbamoyl-L-aspartate <=> (S)-Dihydroorotate. (S)-Dihydroorotate + H2O <=> N-Carbamoyl-L-aspartate (R01993, EC 3.5.2.3). Catalysed by dihydroorotase: LBF_0299.
4. (S)-Dihydroorotate <=> Orotate. (S)-Dihydroorotate + Quinone <=> Orotate + Hydroquinone (R01868, EC 1.3.5.2). Catalysed by dihydroorotate dehydrogenase: pyrD (LBF_0092).
5. Orotate + 5-Phospho-alpha-D-ribose 1-diphosphate <=> Orotidine 5'-phosphate. Orotidine 5'-phosphate + Diphosphate <=> Orotate + 5-Phospho-alpha-D-ribose 1-diphosphate (R01870, EC 2.4.2.10). Catalysed by orotate phosphoribosyltransferase: pyrE (LBF_2358).
6. Orotidine 5'-phosphate => UMP. Orotidine 5'-phosphate <=> UMP + CO2 (R00965, EC 4.1.1.23). Catalysed by orotidine-5'-phosphate decarboxylase: pyrF (LBF_4107).

Further reactions
- UMP => Uridine. UMP + H2O <=> Uridine + Orthophosphate (R00963, EC 3.1.3.5). Catalysed by 5'/3'-nucleotidase: surE (LBF_0439).
- Uridine <=> Uracil. Uridine + Orthophosphate <=> Uracil + alpha-D-Ribose 1-phosphate (R01876, EC 2.4.2.2). Catalysed by purine/pyrimidine-nucleoside phosphorylase: LBF_5007.
- dUMP => dUDP. ATP + dUMP <=> ADP + dUDP (R02098, EC 2.7.4.9). Catalysed by dTMP kinase: tmk.
- dUMP => Deoxyuridine. dUMP + H2O <=> Deoxyuridine + Orthophosphate (R02102, EC 3.1.3.5). Catalysed by 5'/3'-nucleotidase: surE.
- dTMP => Thymidine. dTMP + H2O <=> Thymidine + Orthophosphate (R01569, EC 3.1.3.5). Catalysed by 5'/3'-nucleotidase: surE.
- Thymidine <=> Thymine + 2-Deoxy-D-ribose 1-phosphate. Thymidine + Orthophosphate <=> Thymine + 2-Deoxy-D-ribose 1-phosphate (R01570, EC 2.4.2.2). Catalysed by purine/pyrimidine-nucleoside phosphorylase: LBF_5007.
- dTTP => dTMP. dTTP + H2O <=> dTMP + Diphosphate (R11323, EC 3.6.1.9, 3.6.1.-). Catalysed by nucleoside triphosphate diphosphatase: LBF_0632; nucleoside triphosphate pyrophosphatase: LBF_0016.
- UTP => UMP. UTP + H2O <=> UMP + Diphosphate (R00662, EC 3.6.1.9, 3.6.1.-). Catalysed by nucleoside triphosphate diphosphatase: LBF_0632; nucleoside triphosphate pyrophosphatase: LBF_0016.
- CTP => CMP. CTP + H2O <=> CMP + Diphosphate (R00515, EC 3.6.1.9, 3.6.1.-). Catalysed by nucleoside triphosphate diphosphatase: LBF_0632; nucleoside triphosphate pyrophosphatase: LBF_0016.
- Cytosine <=> Cytidine. Cytidine + Orthophosphate <=> Cytosine + alpha-D-Ribose 1-phosphate (R02296, EC 2.4.2.2). Catalysed by purine/pyrimidine-nucleoside phosphorylase: LBF_5007.
- CMP => Cytidine. CMP + H2O <=> Cytidine + Orthophosphate (R00511, EC 3.1.3.5). Catalysed by 5'/3'-nucleotidase: surE.
- CMP <=> CDP. ATP + CMP <=> ADP + CDP (R00512, EC 2.7.4.25). Catalysed by CMP/dCMP kinase: cmk (LBF_2516).
- dCMP => Deoxycytidine. dCMP + H2O <=> Deoxycytidine + Orthophosphate (R01664, EC 3.1.3.5). Catalysed by 5'/3'-nucleotidase: surE.
- dCMP <=> dCDP. ATP + dCMP <=> ADP + dCDP (R01665, EC 2.7.4.25). Catalysed by CMP/dCMP kinase: cmk.
- 2'-Deoxy-5-hydroxymethylcytidine-5'-diphosphate => 2'-Deoxy-5-hydroxymethylcytidine-5'-triphosphate. 2'-Deoxy-5-hydroxymethylcytidine-5'-diphosphate + ATP <=> 2'-Deoxy-5-hydroxymethylcytidine-5'-triphosphate + ADP (R00139, EC 2.7.4.6). Catalysed by nucleoside-diphosphate kinase: ndk.
- dCTP => dUTP. dCTP + H2O <=> dUTP + Ammonia (R02325, EC 3.5.4.13). Catalysed by dCTP deaminase: dcd (LBF_3134).
- 3'-UMP => Uridine. 3'-UMP + H2O <=> Uridine + Orthophosphate (R01877, EC 3.1.3.6). Catalysed by 5'/3'-nucleotidase: surE.
- 3'-CMP => Cytidine. 3'-CMP + H2O <=> Cytidine + Orthophosphate (R02370, EC 3.1.3.6). Catalysed by 5'/3'-nucleotidase: surE.

Modules complete in this genome
- Pyrimidine ribonucleotide biosynthesis, UMP => UDP/UTP,CDP/CTP (M00052)
- Deoxyribonucleotide biosynthesis, ADP/GDP/CDP/UDP => dATP/dGTP/dCTP/dUTP (M00053)
- Pyrimidine deoxyribonucleotide biosynthesis, UDP => dTTP (M00938)
